soybeangeorge (diCenzo-Lab/011_2023_Soybean_FBA): peptidoglycan biosynthesis II (staphylococci)
Organism: an organism or community that the file does not name
3 reactions and 6 genes.
The model file names no subsystems; reactions are grouped by the subsystem or pathway that their identifiers have in BiGG, VMH, KEGG or MetaCyc, so a group may be only a fragment of its pathway.

reaction | equation | compartment | EC | gene rule | PMID
R_6.3.2.7-RXN_c: UDP-N-acetylmuramoyl-L-alanyl-D-glutamate:L-lysine ligase | L-lysine + ATP + UDP-N-acetylmuramoyl-L-alanyl--D-glutamate => H+ + phosphate + ADP + UDP-N-acetylmuramoyl-L-alanyl-γ-D-glutamyl-L-lysine | cytosol | - | GN7V-45900 or GN7V-64142 | -
R_RXN-8975_c: MraY transferase | di-trans,octa-cis-undecaprenyl phosphate + UDP-N-acetyl-α-D-muramoyl-L-alanyl-γ-D-glutamyl-L-lysyl-D-alanyl-D-alanine => UMP + undecaprenyl-diphospho-N-acetylmuramoyl-L-alanyl-γ-D-glutamyl-L-lysyl- D-alanyl-D-alanine | cytosol | - | GN7V-64317 or GN7V-45601 | -
R_RXN-8976_c: MurG transferase | UDP-N-acetyl-α-D-glucosamine + undecaprenyl-diphospho-N-acetylmuramoyl-L-alanyl-γ-D-glutamyl-L-lysyl- D-alanyl-D-alanine => H+ + UDP + ditrans,octacis-undecaprenyldiphospho-N-acetyl-(N-acetylglucosaminyl)muramoyl-L-alanyl-γ-D-glutamyl-L-lysyl-D-alanyl-D-alanine | cytosol | - | GN7V-43039 or GN7V-66274 | -

Genes: GN7V-45900, GN7V-64142, GN7V-64317, GN7V-45601, GN7V-43039, GN7V-66274